One subsystem of SRR9205933.asm1 (Gibbons-Lab/2021_microbiome_course_data), a genome-scale metabolic model of an organism or community that the file does not name: 95 reactions and 3 genes.
The model file names no subsystems; reactions are grouped by the subsystem or pathway that their identifiers have in BiGG, VMH, KEGG or MetaCyc, so a group may be only a fragment of its pathway.

1. 3 Hydroxyacyl ACPCoA Transacylase
   (R)-3-Hydroxyoctanoyl-[acyl-carrier protein] + CoA <=> Acyl carrier protein + (R)-Hydroxyoctanoyl-CoA  (cytosol)

2. 3 hydroxyacyl Coa dehydratase   3R  3 hydroxyoctanoyl CoA
   (R)-Hydroxyoctanoyl-CoA <=> H2O + Trans-Oct-2-enoyl-CoA  (cytosol)
   Genes: k141_68_2

3. R hydroxy acyl CoA thioesterase  C80
   (R)-Hydroxyoctanoyl-CoA + H2O => 3 hydroxyoctanoic acid + CoA + H+  (cytosol)

4. R 3 Hydroxyacid Acyl CoA Synthetase  C80
   3 hydroxyoctanoic acid + ATP + CoA => (R)-Hydroxyoctanoyl-CoA + AMP + Diphosphate  (cytosol)
   Genes: k141_48_249

5. 3R  3 Hydroxyacyl CoANADP oxidoreductase, EC 1.1.1.36
   3-Oxooctanoyl-CoA + H+ + NADPH <=> (R)-Hydroxyoctanoyl-CoA + NADP+  (cytosol)
   Genes: k141_40_104

6. R 3 Hydroxyacid Acyl CoA Synthetase  C40
   ATP + (R)-3-Hydroxybutanoate + CoA => (R)-3-Hydroxybutyryl-CoA + AMP + Diphosphate  (cytosol)
   Genes: k141_48_249

7. 3R  3 Hydroxyacyl CoANADP oxidoreductase, EC 1.1.1.36
   3-Oxodecanoyl-CoA + H+ + NADPH <=> (R)-Hydroxydecanoyl-CoA + NADP+  (cytosol)
   Genes: k141_40_104

8. 3 hydroxyacyl Coa dehydratase   3R  3 hydroxydecanoyl CoA
   (R)-Hydroxydecanoyl-CoA <=> Trans-Dec-2-enoyl-CoA + H2O  (cytosol)
   Genes: k141_68_2

9. R hydroxy acyl CoA thioesterase  C100
   (R)-Hydroxydecanoyl-CoA + H2O => 3 hydroxydecanoic acid + CoA + H+  (cytosol)

10. R 3 Hydroxyacid Acyl CoA Synthetase  C100
   3 hydroxydecanoic acid + ATP + CoA => (R)-Hydroxydecanoyl-CoA + AMP + Diphosphate  (cytosol)
   Genes: k141_48_249

11. 3R  3 Hydroxyacyl CoANADP oxidoreductase
   3 oxo 4Z decenoyl CoA + H+ + NADPH <=> 3 Hydroxy 4Z decenoyl CoA + NADP+  (cytosol)
   Genes: k141_40_104

12. 3 hydroxyacyl Coa dehydratase   R  3 hydroxy  4Z  decenyl CoA
   3 Hydroxy 4Z decenoyl CoA <=> 2 trans 4 cis decadienoyl CoA + H2O  (cytosol)
   Genes: k141_68_2

13. R hydroxy phenyl acyl CoA thioesterase  C101
   3 Hydroxy 4Z decenoyl CoA + H2O => 3 Hydroxy 4Z decenic acid + CoA + H+  (cytosol)

14. R 3 Hydroxyacid Acyl CoA Synthetase  C101
   3 Hydroxy 4Z decenic acid + ATP + CoA => 3 Hydroxy 4Z decenoyl CoA + AMP + Diphosphate  (cytosol)
   Genes: k141_48_249

15. R  Hydroxyacyl CoANADP oxidoreductase
   3-Oxododecanoyl-CoA + H+ + NADPH <=> (R)-3-Hydroxydodecanoyl-CoA + NADP+  (cytosol)
   Genes: k141_40_104

16. 3 hydroxyacyl Coa dehydratase   3R  3 hydroxydodecanoyl CoA
   (R)-3-Hydroxydodecanoyl-CoA <=> Trans-Dodec-2-enoyl-CoA + H2O  (cytosol)
   Genes: k141_68_2

17. R hydroxy acyl CoA thioesterase  C120
   (R)-3-Hydroxydodecanoyl-CoA + H2O => 3 Hydroxydodecanoic acid + CoA + H+  (cytosol)

18. R 3 Hydroxyacid Acyl CoA Synthetase  C120
   3 Hydroxydodecanoic acid + ATP + CoA => (R)-3-Hydroxydodecanoyl-CoA + AMP + Diphosphate  (cytosol)
   Genes: k141_48_249

19. R  Hydroxyacyl CoANADP oxidoreductase
   3 oxo 5Z dodedecenyl CoA + H+ + NADPH <=> (R)-Hydroxydodecanoyl-5-en-CoA + NADP+  (cytosol)
   Genes: k141_40_104

20. 3 hydroxyacyl Coa dehydratase   3R  3 hydroxy  5Z  dodedecenyl CoA
   (R)-Hydroxydodecanoyl-5-en-CoA <=> Trans cis dodedeca 2 5 dienoyl CoA + H2O  (cytosol)
   Genes: k141_68_2

21. R hydroxy acyl CoA thioesterase  C121
   (R)-Hydroxydodecanoyl-5-en-CoA + H2O => 3 Hydroxydodecanoic 5 en acid + CoA + H+  (cytosol)

22. R 3 Hydroxyacid Acyl CoA Synthetase  C121
   3 Hydroxydodecanoic 5 en acid + ATP + CoA => (R)-Hydroxydodecanoyl-5-en-CoA + AMP + Diphosphate  (cytosol)
   Genes: k141_48_249

23. R  Hydroxyacyl CoANADP oxidoreductase
   3 oxo 6Z dodedecenyl CoA + H+ + NADPH <=> 3 hydroxy 6Z dodedecenyl CoA + NADP+  (cytosol)
   Genes: k141_40_104

24. 3 hydroxyacyl Coa dehydratase   R  3 hydroxy  6Z  dodedecenyl CoA
   3 hydroxy 6Z dodedecenyl CoA <=> Trans cis dodedec 2 6 dienoyl CoA + H2O  (cytosol)
   Genes: k141_68_2

25. R hydroxy acyl CoA thioesterase  C121d6
   3 hydroxy 6Z dodedecenyl CoA + H2O => 3 Hydroxydodecanoic 6 en acid + CoA + H+  (cytosol)

26. R 3 Hydroxyacid Acyl CoA Synthetase  C121d6
   3 Hydroxydodecanoic 6 en acid + ATP + CoA => 3 hydroxy 6Z dodedecenyl CoA + AMP + Diphosphate  (cytosol)
   Genes: k141_48_249

27. 3R  3 Hydroxyacyl CoANADP oxidoreductase, EC 1.1.1.36
   3-Oxotetradecanoyl-CoA + H+ + NADPH <=> (R)-3-hydroxytetradecanoyl-coa + NADP+  (cytosol)
   Genes: k141_40_104

28. 3 hydroxyacyl Coa dehydratase   3R  3 hydroxytetradecanoyl CoA
   (R)-3-hydroxytetradecanoyl-coa <=> H2O + Trans-Tetradec-2-enoyl-CoA  (cytosol)
   Genes: k141_68_2

29. R hydroxy acyl CoA thioesterase  C140
   (R)-3-hydroxytetradecanoyl-coa + H2O => 3 Hydroxytetradecanoic acid + CoA + H+  (cytosol)

30. R 3 Hydroxyacid Acyl CoA Synthetase  C140
   3 Hydroxytetradecanoic acid + ATP + CoA => (R)-3-hydroxytetradecanoyl-coa + AMP + Diphosphate  (cytosol)
   Genes: k141_48_249

31. R  Hydroxyacyl CoANADP oxidoreductase
   3 oxo 5Z tetradecenyl CoA + H+ + NADPH <=> 3 hydroxy 5Z tetradecenyl CoA + NADP+  (cytosol)
   Genes: k141_40_104

32. 3 hydroxyacyl Coa dehydratase   3R  3 hydroxy  5Z  tetradecenyl CoA
   3 hydroxy 5Z tetradecenyl CoA <=> H2O + Trans cis tetradeca 2 5 dienoyl CoA  (cytosol)
   Genes: k141_68_2

33. R hydroxy acyl CoA thioesterase  C141
   3 hydroxy 5Z tetradecenyl CoA + H2O => 3 hydroxy 5Z tetradecenic acid + CoA + H+  (cytosol)

34. R 3 Hydroxyacid Acyl CoA Synthetase  C141
   3 hydroxy 5Z tetradecenic acid + ATP + CoA => 3 hydroxy 5Z tetradecenyl CoA + AMP + Diphosphate  (cytosol)
   Genes: k141_48_249

35. R  Hydroxyacyl CoANADP oxidoreductase
   3 oxo 7Z tetradecenyl CoA + H+ + NADPH <=> (R)-3-hydroxy-cis-myristol-7-eoyl-CoA + NADP+  (cytosol)
   Genes: k141_40_104

36. 3 hydroxyacyl Coa dehydratase   3R  3 hydroxy  7Z  tetradecenyl CoA
   (R)-3-hydroxy-cis-myristol-7-eoyl-CoA <=> H2O + Trans cis tetradeca 2 7 dienoyl CoA  (cytosol)
   Genes: k141_68_2

37. R hydroxy acyl CoA thioesterase  C141
   (R)-3-hydroxy-cis-myristol-7-eoyl-CoA + H2O => 3 hydroxy cis myristol 7 en + CoA + H+  (cytosol)

38. R 3 Hydroxyacid Acyl CoA Synthetase  C141
   3 hydroxy cis myristol 7 en + ATP + CoA => (R)-3-hydroxy-cis-myristol-7-eoyl-CoA + AMP + Diphosphate  (cytosol)
   Genes: k141_48_249

39. R  Hydroxyacyl CoANADP oxidoreductase
   3 oxo 5Z 8Z tetradec dienyl CoA + H+ + NADPH <=> 3 hydroxy 5Z 8Z tetradecedienyl CoA + NADP+  (cytosol)
   Genes: k141_40_104

40. 3 hydroxyacyl Coa dehydratase   3R  3 hydroxy 5Z 8Z  tetradecedienyl CoA
   3 hydroxy 5Z 8Z tetradecedienyl CoA <=> H2O + Trans cis cis tetradec 2 5 8 trienoyl CoA  (cytosol)
   Genes: k141_68_2

41. R hydroxy acyl CoA thioesterase  C142
   3 hydroxy 5Z 8Z tetradecedienyl CoA + H2O => 3 hydroxy 5Z 8Z tetradecedienic acid + CoA + H+  (cytosol)

42. R 3 Hydroxyacid Acyl CoA Synthetase  C142
   3 hydroxy 5Z 8Z tetradecedienic acid + ATP + CoA => 3 hydroxy 5Z 8Z tetradecedienyl CoA + AMP + Diphosphate  (cytosol)
   Genes: k141_48_249

43. 3R  3 Hydroxyacyl CoANADP oxidoreductase, EC 1.1.1.36
   3-Oxohexanoyl-CoA + H+ + NADPH <=> (R)-Hydroxyhexanoyl-CoA + NADP+  (cytosol)
   Genes: k141_40_104

44. 3 hydroxyacyl Coa dehydratase   3R  3 hydroxyhexanoyl CoA
   (R)-Hydroxyhexanoyl-CoA <=> H2O + Trans-Hex-2-enoyl-CoA  (cytosol)
   Genes: k141_68_2

45. R hydroxy acyl CoA thioesterase  C60
   (R)-Hydroxyhexanoyl-CoA + H2O => 3 hydroxyhexanoic acid + CoA + H+  (cytosol)

46. R 3 Hydroxyacid Acyl CoA Synthetase  C60
   3 hydroxyhexanoic acid + ATP + CoA => (R)-Hydroxyhexanoyl-CoA + AMP + Diphosphate  (cytosol)
   Genes: k141_48_249

47. 3R  3 Hydroxyacyl CoANADP oxidoreductase
   3 oxoheptanoyl CoA + H+ + NADPH <=> 3 Hydroxyheptanoyl CoA + NADP+  (cytosol)
   Genes: k141_40_104

48. 3 hydroxyacyl Coa dehydratase   3R  3 hydroxyheptanoyl CoA
   3 Hydroxyheptanoyl CoA <=> H2O + Hep 2 enoyl CoA  (cytosol)
   Genes: k141_68_2

49. R hydroxy acyl CoA thioesterase  C70
   3 Hydroxyheptanoyl CoA + H2O => 3 hydroxyheptanoic acid + CoA + H+  (cytosol)

50. R 3 Hydroxyacid Acyl CoA Synthetase  C70
   3 hydroxyheptanoic acid + ATP + CoA => 3 Hydroxyheptanoyl CoA + AMP + Diphosphate  (cytosol)
   Genes: k141_48_249

51. 3R  3 Hydroxyacyl CoANADP oxidoreductase
   3 Oxononanoyl CoA + H+ + NADPH <=> 3 Hydroxynonanoyl CoA + NADP+  (cytosol)
   Genes: k141_40_104

52. 3 hydroxyacyl Coa dehydratase   3R  3 hydroxynonanoyl CoA
   3 Hydroxynonanoyl CoA <=> H2O + Nona 2 enoyl CoA  (cytosol)
   Genes: k141_68_2

53. R hydroxy acyl CoA thioesterase  C90
   3 Hydroxynonanoyl CoA + H2O => 3 hydroxynonanoic acid + CoA + H+  (cytosol)

54. R 3 Hydroxyacid Acyl CoA Synthetase  C90
   3 hydroxynonanoic acid + ATP + CoA => 3 Hydroxynonanoyl CoA + AMP + Diphosphate  (cytosol)
   Genes: k141_48_249

55. R  Hydroxyacyl CoANADP oxidoreductase
   3 Oxophenyldecanoyl CoA + H+ + NADPH <=> 3 Hydroxyphenyldecanoyl CoA + NADP+  (cytosol)
   Genes: k141_40_104

56. 3 hydroxyacyl Coa dehydratase   3R  3 hydroxyphenyldecanoyl CoA
   3 Hydroxyphenyldecanoyl CoA <=> H2O + Phenyl deca 2 enoyl CoA  (cytosol)
   Genes: k141_68_2

57. R hydroxy phenyl acyl CoA thioesterase  Phenyl C100
   3 Hydroxyphenyldecanoyl CoA + H2O => 3 Hydroxy 10 phenyldecanoic acid + CoA + H+  (cytosol)

58. R 3 Hydroxyacid Acyl CoA Synthetase  Phenyl C100
   3 Hydroxy 10 phenyldecanoic acid + ATP + CoA => 3 Hydroxyphenyldecanoyl CoA + AMP + Diphosphate  (cytosol)
   Genes: k141_48_249

59. R  Hydroxyacyl CoANADP oxidoreductase
   3 Oxophenylbutanoyl CoA + H+ + NADPH <=> 3 Hydroxyphenylbutanoyl CoA + NADP+  (cytosol)
   Genes: k141_40_104

60. 3 hydroxyacyl Coa dehydratase   3R  3 hydroxyphenylbutanoyl CoA
   3 Hydroxyphenylbutanoyl CoA <=> H2O + 4 Phenyl but 2 enoyl CoA  (cytosol)
   Genes: k141_68_2

61. R hydroxy phenyl acyl CoA thioesterase  Phenyl C40
   3 Hydroxyphenylbutanoyl CoA + H2O => 3 Hydroxyphenylbutanoic acid + CoA + H+  (cytosol)

62. R 3 Hydroxyacid Acyl CoA Synthetase  Phenyl C40
   3 Hydroxyphenylbutanoic acid + ATP + CoA => 3 Hydroxyphenylbutanoyl CoA + AMP + Diphosphate  (cytosol)
   Genes: k141_48_249

63. R  Hydroxyacyl CoANADP oxidoreductase
   3 Oxophenylpentanoyl CoA + H+ + NADPH <=> 3 Hydroxyphenylpentanoyl CoA + NADP+  (cytosol)
   Genes: k141_40_104

64. 3 hydroxyacyl Coa dehydratase   3R  3 hydroxyphenylpentanoyl CoA
   3 Hydroxyphenylpentanoyl CoA <=> H2O + Phenyl pent 2 enoyl CoA  (cytosol)
   Genes: k141_68_2

65. R hydroxy phenyl acyl CoA thioesterase  Phenyl C50
   3 Hydroxyphenylpentanoyl CoA + H2O => 3 Hydroxy 5 phenylpentanoic acic + CoA + H+  (cytosol)

66. R 3 Hydroxyacid Acyl CoA Synthetase  Phenyl C50
   3 Hydroxy 5 phenylpentanoic acic + ATP + CoA => 3 Hydroxyphenylpentanoyl CoA + AMP + Diphosphate  (cytosol)
   Genes: k141_48_249

67. R  Hydroxyacyl CoANADP oxidoreductase
   3 Oxophenylhexanoyl CoA + H+ + NADPH <=> 3 Hydroxyphenylhexanoyl CoA + NADP+  (cytosol)
   Genes: k141_40_104

68. 3 hydroxyacyl Coa dehydratase   3R  3 hydroxyphenylhexanoyl CoA
   3 Hydroxyphenylhexanoyl CoA <=> H2O + Phenyl hexa 2 enoyl CoA  (cytosol)
   Genes: k141_68_2

69. R hydroxy phenyl acyl CoA thioesterase  Phenyl C60
   3 Hydroxyphenylhexanoyl CoA + H2O => 3 Hydroxy 6 phenylhexanoic acid + CoA + H+  (cytosol)

70. R 3 Hydroxyacid Acyl CoA Synthetase  Phenyl C60
   3 Hydroxy 6 phenylhexanoic acid + ATP + CoA => 3 Hydroxyphenylhexanoyl CoA + AMP + Diphosphate  (cytosol)
   Genes: k141_48_249

71. R  Hydroxyacyl CoANADP oxidoreductase
   3 Oxophenylheptanoyl CoA + H+ + NADPH <=> 3 Hydroxyphenylheptanoyl CoA + NADP+  (cytosol)
   Genes: k141_40_104

72. 3 hydroxyacyl Coa dehydratase   3R  3 hydroxyphenylheptanoyl CoA
   3 Hydroxyphenylheptanoyl CoA <=> H2O + Phenyl hepta 2 enoyl CoA  (cytosol)
   Genes: k141_68_2

73. R hydroxy phenyl acyl CoA thioesterase  Phenyl C70
   3 Hydroxyphenylheptanoyl CoA + H2O => 3 Hydroxy 7 phenylheptanoic acid + CoA + H+  (cytosol)

74. R 3 Hydroxyacid Acyl CoA Synthetase  Phenyl C70
   3 Hydroxy 7 phenylheptanoic acid + ATP + CoA => 3 Hydroxyphenylheptanoyl CoA + AMP + Diphosphate  (cytosol)
   Genes: k141_48_249

75. R  Hydroxyacyl CoANADP oxidoreductase
   3 Oxophenyloctanoyl CoA + H+ + NADPH <=> 3 Hydroxyphenyloctanoyl CoA + NADP+  (cytosol)
   Genes: k141_40_104

76. 3 hydroxyacyl Coa dehydratase   3R  3 hydroxyphenyloctanoyl CoA
   3 Hydroxyphenyloctanoyl CoA <=> H2O + Phenyl octa 2 enoyl CoA  (cytosol)
   Genes: k141_68_2

77. R hydroxy phenyl acyl CoA thioesterase  Phenyl C80
   3 Hydroxyphenyloctanoyl CoA + H2O => 3 Hydroxy 8 phenyloctanoic acid + CoA + H+  (cytosol)

78. R 3 Hydroxyacid Acyl CoA Synthetase  Phenyl C80
   3 Hydroxy 8 phenyloctanoic acid + ATP + CoA => 3 Hydroxyphenyloctanoyl CoA + AMP + Diphosphate  (cytosol)
   Genes: k141_48_249

79. R  Hydroxyacyl CoANADP oxidoreductase
   3 Oxophenylnonanoyl CoA + H+ + NADPH <=> 3 Hydroxyphenylnonanoyl CoA + NADP+  (cytosol)
   Genes: k141_40_104

80. 3 hydroxyacyl Coa dehydratase   3R  3 hydroxyphenylnonanoyl CoA
   3 Hydroxyphenylnonanoyl CoA <=> H2O + Phenyl nona 2 enoyl CoA  (cytosol)
   Genes: k141_68_2

81. R hydroxy phenyl acyl CoA thioesterase  Phenyl C90
   3 Hydroxyphenylnonanoyl CoA + H2O => 3 Hydroxy 9 phenylnonanoic acid + CoA + H+  (cytosol)

82. R 3 Hydroxyacid Acyl CoA Synthetase  Phenyl C90
   3 Hydroxy 9 phenylnonanoic acid + ATP + CoA => 3 Hydroxyphenylnonanoyl CoA + AMP + Diphosphate  (cytosol)
   Genes: k141_48_249

83. R  Hydroxyacyl CoANADP oxidoreductase
   3 Oxo 6 acetylthiohexanoyl CoA + H+ + NADPH <=> 3 Hydroxy 6 acetylthiohexanoyl CoA + NADP+  (cytosol)
   Genes: k141_40_104

84. 3 hydroxyacyl Coa dehydratase   3R  3 hydroxy 6 acetylthiohexanoyl CoA
   3 Hydroxy 6 acetylthiohexanoyl CoA <=> 6 acetylthiohex 2 enoyl CoA + H2O  (cytosol)
   Genes: k141_68_2

85. R hydroxy acetylthio acyl CoA thioesterase  Acetylthio C60
   3 Hydroxy 6 acetylthiohexanoyl CoA + H2O => 3 Hydroxy 6acetylthiohexanoic acid + CoA + H+  (cytosol)

86. R 3 Hydroxyacid Acyl CoA Synthetase  Acetylthio C60
   3 Hydroxy 6acetylthiohexanoic acid + ATP + CoA => 3 Hydroxy 6 acetylthiohexanoyl CoA + AMP + Diphosphate  (cytosol)
   Genes: k141_48_249

87. R 3 Hydroxyacid Acyl CoA Synthetase  C160
   3 Hydroxyhexadecanoic acid + ATP + CoA => 3 Hydroxyhexadecanoyl CoA + AMP + Diphosphate  (cytosol)
   Genes: k141_48_249

88. 3 hydroxyacyl Coa dehydratase   3R  3 hydroxyhexadecanoyl CoA
   3 Hydroxyhexadecanoyl CoA <=> H2O + Trans-Hexadec-2-enoyl-CoA  (cytosol)
   Genes: k141_68_2

89. R hydroxy acyl CoA thioesterase  C160
   3 Hydroxyhexadecanoyl CoA + H2O => 3 Hydroxyhexadecanoic acid + CoA + H+  (cytosol)

90. R 3 Hydroxyacid Acyl CoA Synthetase  C50
   3 Hydroxypentanoic acid + ATP + CoA => 3 Hydroxpypentoyl CoA + AMP + Diphosphate  (cytosol)
   Genes: k141_48_249

91. 3 hydroxyacyl Coa dehydratase   3R  3 hydroxypentanoyl CoA
   3 Hydroxpypentoyl CoA <=> H2O + Pent-2-enoyl-CoA  (cytosol)
   Genes: k141_68_2

92. R hydroxy acyl CoA thioesterase  C50
   3 Hydroxpypentoyl CoA + H2O => 3 Hydroxypentanoic acid + CoA + H+  (cytosol)

93. R 3 Hydroxyacid Acyl CoA Synthetase  Acetylthio C40
   3 Hydroxy 4 acetylthiobutanoic acid + ATP + CoA => 3 Hydroxy 4 acetylthiobutanyl CoA + AMP + Diphosphate  (cytosol)
   Genes: k141_48_249

94. 3 hydroxyacyl Coa dehydratase   3R  3 hydroxy 4 acetylthiobutanoyl CoA
   3 Hydroxy 4 acetylthiobutanyl CoA <=> 4 acetylthiobut 2 enoyl CoA + H2O  (cytosol)
   Genes: k141_68_2

95. R hydroxy acetylthio acyl CoA thioesterase  Acetylthio C40
   3 Hydroxy 4 acetylthiobutanyl CoA + H2O => 3 Hydroxy 4 acetylthiobutanoic acid + CoA + H+  (cytosol)

Subsystem: PHAs Metabolism